Model Exported from COBRA Toolbox (qLSLab/integrate): Oxidative Phosphorylation
Organism: an organism or community that the file does not name
4 reactions and 49 genes.
The model file names no subsystems; reactions are grouped by the subsystem or pathway that their identifiers have in BiGG, VMH, KEGG or MetaCyc, so a group may be only a fragment of its pathway.

1. Complex2 (FADH2ETC)
   ubiquinonem + FADH2m => ubiquinolm + FADm  (mitochondrion)
   Genes: HGNC:3483 and HGNC:3482 and HGNC:3481

2. Complex3 (CYOR_u10mi)
   2 ferricytochromeCm [mitochondrion] + ubiquinolm [mitochondrion] + 2 Hm [mitochondrion] => 2 ferrocytochromeCm [mitochondrion] + ubiquinonem [mitochondrion] + 4 Hc [cytoplasm]
   Genes: HGNC:12585 and HGNC:30862 and HGNC:12586 and HGNC:12582 and HGNC:29594 and HGNC:12587 and HGNC:12590 and HGNC:2579 and HGNC:30863 and HGNC:7427

3. Complex4 (CYOOm2i)
   4 ferrocytochromeCm [mitochondrion] + 8 Hm [mitochondrion] + O2m [mitochondrion] => 4 ferricytochromeCm [mitochondrion] + 4 Hc [cytoplasm] + 2 H2Om [mitochondrion]
   Genes: HGNC:2292 and HGNC:2269 and HGNC:2285 and HGNC:2267 and HGNC:7421 and HGNC:7419 and HGNC:7422 and (HGNC:2277 or HGNC:2279) and (HGNC:2288 or HGNC:2287) and (HGNC:2280 or HGNC:24380) and (HGNC:16232 or HGNC:2265) and (HGNC:2291 or HGNC:24381) and (HGNC:2294 or HGNC:24382)

4. ATPsynthase (ATPS4mi)
   ADPm [mitochondrion] + 4 Hc [cytoplasm] + Pim [mitochondrion] => ATPm [mitochondrion] + 3 Hm [mitochondrion] + H2Om [mitochondrion]
   Genes: HGNC:837 and HGNC:830 and HGNC:840 and HGNC:838 and HGNC:823 and HGNC:847 and HGNC:833 and HGNC:14247 and HGNC:845 and HGNC:846 and HGNC:7414 and HGNC:7415 and HGNC:848 and HGNC:850 and (HGNC:842 or HGNC:843 or HGNC:841)